Thiamine metabolism in Helicobacter pylori 26695
Subsystem of Helicobacter pylori 26695_GCF_000307795.1.seed (wupeng1998/PEAR), a genome-scale metabolic model of Helicobacter pylori 26695. It holds 9 reactions and 6 genes.
The model file names no subsystems; reactions are grouped by the subsystem or pathway that their identifiers have in BiGG, VMH, KEGG or MetaCyc, so a group may be only a fragment of its pathway.

- Pyruvate + H+ + Glyceraldehyde3-phosphate → CO2 + 1-deoxy-D-xylulose5-phosphate in the cytosol. 1-Deoxy-D-xylulose-5-phosphate pyruvate-lyase (carboxylating) (EC 2.2.1.7), encoded by WP_001863059.1.
- 4-Methyl-5--2-phosphoethyl-thiazole + 4-Amino-2-methyl-5-diphosphomethylpyrimidine → PPi + Thiamine phosphate in the cytosol. 2-methyl-4-amino-5-hydroxymethylpyrimidine-diphosphate:4-methyl-5-(2-phosphoethyl)-thiazole 2-methyl-4-aminopyridine-5-methenyltransferase (EC 2.5.1.3), encoded by WP_000458912.1.
- H2O + Thiamine phosphate → Phosphate + Thiamin in the cytosol. thiamin monophosphate phosphohydrolase (EC 3.1.3.-, 3.1.3.100, 3.1.3.2), no gene assigned.
- ATP + Thiamin → AMP + TPP + H+ in the cytosol. ATP:thiamine diphosphotransferase (EC 2.7.6.2), encoded by WP_001149282.1.
- H2O + Thiamin → H+ + Toxopyrimidine + 4-Methyl-5--2-hydroxyethyl-thiazole in the cytosol. Thiamin hydrolase (EC 3.5.99.2), encoded by WP_001198338.1.
- ATP + Toxopyrimidine → ADP + H+ + 4-Amino-5-phosphomethyl-2-methylpyrimidine in the cytosol. ATP:4-amino-5-hydroxymethyl-2-methylpyrimidine 5-phosphotransferase (EC 2.7.1.49), encoded by WP_000708622.1 or WP_000708622.1.
- ATP + H+ + 4-Amino-5-phosphomethyl-2-methylpyrimidine → ADP + 4-Amino-2-methyl-5-diphosphomethylpyrimidine in the cytosol. ATP:4-amino-2-methyl-5-phosphomethylpyrimidine phosphotransferase (EC 2.7.4.7), encoded by WP_000708622.1.
- 2 H+ + 4-Amino-2-methyl-5-diphosphomethylpyrimidine + 2-(2-Carboxy-4-methylthiazol-5-yl)ethyl phosphate → CO2 + PPi + Thiamine phosphate in the cytosol. thiamine-phosphate diphosphorylase (EC 2.5.1.3), encoded by WP_000458912.1.
- ATP + 4-Methyl-5--2-hydroxyethyl-thiazole → ADP + H+ + 4-Methyl-5--2-phosphoethyl-thiazole in the cytosol. ATP:4-methyl-5-(2-hydroxyethyl)-thiazole 2-phosphotransferase (EC 2.7.1.50), encoded by WP_015056066.1.